Benzoate degradation - Salmonella enterica subsp. enterica serovar Thompson
KEGG pathway sene00362
Organism: Salmonella enterica subsp. enterica serovar Thompson (Prokaryotes > Bacteria > Enterobacteria > Salmonella)
The steps and any description are KEGG's general ones. This genome's genes are matched to them by orthology.
Class: Metabolism > Xenobiotics biodegradation and metabolism

Reactions:
- Cyclohexane-1-carboxylate => trans-4-Hydroxycyclohexanecarboxylate. Cyclohexane-1-carboxylate + 2 Reduced ferredoxin + Oxygen + 2 H+ <=> trans-4-Hydroxycyclohexanecarboxylate + 2 Oxidized ferredoxin + H2O (R13327, EC 1.14.15.40). Catalysed by ferredoxin, 2Fe-2S: IA1_12690.
- 3-Oxoadipyl-CoA => Succinyl-CoA + Acetyl-CoA. Succinyl-CoA + Acetyl-CoA <=> CoA + 3-Oxoadipyl-CoA (R00829, EC 2.3.1.16). Catalysed by acetyl-CoA acyltransferase: fadA (IA1_11920), fadA (IA1_19350).
- 3-Hydroxypimeloyl-CoA => 3-Oxopimeloyl-CoA. 3-Hydroxypimeloyl-CoA + NAD+ <=> 3-Oxopimeloyl-CoA + NADH + H+ (R05305, EC 1.1.1.35). Catalysed by 3-hydroxyacyl-CoA dehydrogenase / enoyl-CoA hydratase / 3-hydroxybutyryl-CoA epimerase: fadJ (IA1_11915); 3-hydroxyacyl-CoA dehydrogenase / enoyl-CoA hydratase / 3-hydroxybutyryl-CoA epimerase / enoyl-CoA isomerase: fadB (IA1_19355).
- 3-Oxopimeloyl-CoA => Glutaryl-CoA. 3-Oxopimeloyl-CoA + CoA <=> Glutaryl-CoA + Acetyl-CoA (R05586, EC 2.3.1.16). Catalysed by acetyl-CoA acyltransferase: fadA.
- Crotonoyl-CoA => (S)-3-Hydroxybutanoyl-CoA. (S)-3-Hydroxybutanoyl-CoA <=> Crotonoyl-CoA + H2O (R03026, EC 4.2.1.17). Catalysed by 3-hydroxyacyl-CoA dehydrogenase / enoyl-CoA hydratase / 3-hydroxybutyryl-CoA epimerase: fadJ; 3-hydroxyacyl-CoA dehydrogenase / enoyl-CoA hydratase / 3-hydroxybutyryl-CoA epimerase / enoyl-CoA isomerase: fadB.
- Acetoacetyl-CoA => Acetyl-CoA. 2 Acetyl-CoA <=> CoA + Acetoacetyl-CoA (R00238, EC 2.3.1.16, 2.3.1.9). Catalysed by acetyl-CoA C-acetyltransferase: IA1_14540; acetyl-CoA acyltransferase: fadA.
- Glutaconyl-1-CoA => Crotonoyl-CoA. Glutaconyl-1-CoA <=> Crotonoyl-CoA + CO2 (R03028, EC 1.3.8.6, 7.2.4.5). Catalysed by carboxybiotin decarboxylase: IA1_00275, IA1_03910, IA1_16235.
- 3-Hydroxybenzoate => 2,5-Dihydroxybenzoate. 3-Hydroxybenzoate + Oxygen + NADH + H+ <=> 2,5-Dihydroxybenzoate + NAD+ + H2O (R02589, EC 1.14.13.24). Catalysed by 3-hydroxybenzoate 6-monooxygenase: IA1_10880.
